Cardiolipin Biosynthesis CL(a-13:0/i-17:0/i-14:0/i-16:0)[rac] (SMP0520521, PW548002)

Organism: Mus musculus
Category: Metabolite Pathway / Metabolic
Propagated by homology from PW470530

Description:
Cardiolipin (CL) is an important component of the inner mitochondrial membrane where it constitutes about 20% of the total lipid composition. It is essential for the optimal function of numerous enzymes that are involved in mitochondrial energy metabolism (Wikipedia). Cardiolipin biosynthesis occurs mainly in the mitochondria, but there also exists an alternative synthesis route for CDP-diacylglycerol that takes place in the endoplasmic reticulum. This second route may supplement this pathway. All membrane-localized enzymes are coloured dark green in the image. First, dihydroxyacetone phosphate (or glycerone phosphate) from glycolysis is used by the cytosolic enzyme glycerol-3-phosphate dehydrogenase [NAD(+)] to synthesize sn-glycerol 3-phosphate. Second, the mitochondrial outer membrane enzyme glycerol-3-phosphate acyltransferase esterifies an acyl-group to the sn-1 position of sn-glycerol 3-phosphate to form 1-acyl-sn-glycerol 3-phosphate (lysophosphatidic acid or LPA). Third, the enzyme 1-acyl-sn-glycerol-3-phosphate acyltransferase converts LPA into phosphatidic acid (PA or 1,2-diacyl-sn-glycerol 3-phosphate) by esterifying an acyl-group to the sn-2 position of the glycerol backbone. PA is then transferred to the inner mitochondrial membrane to continue cardiolipin synthesis. Fourth, magnesium-dependent phosphatidate cytidylyltransferase catalyzes the conversion of PA into CDP-diacylglycerol. Fifth, CDP-diacylglycerol--glycerol-3-phosphate 3-phosphatidyltransferase synthesizes phosphatidylglycerophosphate (PGP). Sixth, phosphatidylglycerophosphatase and protein-tyrosine phosphatase dephosphorylates PGP to form phosphatidylglycerol (PG). Last, cardiolipin synthase catalyzes the synthesis of cardiolipin by transferring a phosphatidyl group from a second CDP-diacylglycerol to PG. It requires a divalent metal cation cofactor.

Reactions among these elements:
1. Dihydroxyacetone phosphate + NADH => Glycerol 3-phosphate + NAD; enzyme: Glycerol-3-phosphate dehydrogenase [NAD(+)], cytoplasmic (Gpd1)
2. Anteisotridecanoyl-CoA + Glycerol 3-phosphate => Coenzyme A + LysoPA(a-13:0/0:0); enzyme: Glycerol-3-phosphate acyltransferase
3. LysoPA(a-13:0/0:0) + Isoheptadecanoyl-CoA => PA(a-13:0/i-17:0) + Coenzyme A; enzyme: 1-Acyl-sn-glycerol-3-phosphate acyltransferase epsilon
4. Cytidine triphosphate + PA(a-13:0/i-17:0) => Pyrophosphate + CDP-DG(a-13:0/i-17:0); enzyme: Phosphatidate cytidylyltransferase 2
5. CDP-DG(a-13:0/i-17:0) + Glycerol 3-phosphate => PGP(a-13:0/i-17:0) + Cytidine monophosphate; enzyme: CDP-diacylglycerol--glycerol-3-phosphate 3-phosphatidyltransferase, mitochondrial

Proteins:
Glycerol-3-phosphate dehydrogenase [NAD(+)], cytoplasmic (Gpd1, P13707); Glycerol-3-phosphate dehydrogenase [NAD(+)], cytoplasmic (Gpd1, Q5DTS5); 1-Acyl-sn-glycerol-3-phosphate acyltransferase epsilon (Agpat5, Q9D1E8); 1-acyl-sn-glycerol-3-phosphate acyltransferase epsilon (Agpat5, Q8CGN6); Phosphatidate cytidylyltransferase 2 (Cds2, Q99L43); Phosphatidate cytidylyltransferase 2 (Cds2, Q6NSU1); CDP-diacylglycerol--glycerol-3-phosphate 3-phosphatidyltransferase, mitochondrial (Pgs1, Q8BHF7); CDP-diacylglycerol--glycerol-3-phosphate 3-phosphatidyltransferase, mitochondrial (Pgs1, Q8R4R7); Phosphatidylglycerophosphatase and protein-tyrosine phosphatase 1 (Ptpmt1, Q66GT5); Phosphatidylglycerophosphatase and protein-tyrosine phosphatase 1 (Ptpmt1, Q9D622); Glycerol-3-phosphate acyltransferase; Cardiolipin synthase

Genes in the diagram:
Gpam, Crls1

Metabolites:
Anteisotridecanoyl-CoA; CDP-DG(a-13:0/i-17:0); CDP-DG(i-14:0/i-16:0); Coenzyme A; Cytidine monophosphate; Cytidine triphosphate; Dihydroxyacetone phosphate; Glycerol 3-phosphate; Hydrogen Ion; Isoheptadecanoyl-CoA; LysoPA(a-13:0/0:0); NAD; NADH; PA(a-13:0/i-17:0); PG(16:0/16:0); PGP(a-13:0/i-17:0); Phosphate; Pyrophosphate; Water

References:
PMID 3027100, PMID 3755721, PMID 3015943, PMID 1721057, PMID 16682971, PMID 16141072